Lactobacillus plantarum strain FlyG3.1.8 (Tjmoutinho/Lactobacillus): Porphyrin and chlorophyll metabolism
Organism: Lactiplantibacillus plantarum
18 reactions and 5 genes.
The model file names no subsystems; reactions are grouped by the subsystem or pathway that their identifiers have in BiGG, VMH, KEGG or MetaCyc, so a group may be only a fragment of its pathway.

- 2 H+ + Cobalt-precorrin 8 <-> Cobyrinate in the cytosol. precorrin-8X methylmutase (EC 5.4.1.2, 5.4.99.60), encoded by 1590_._617_._peg_._2590.
- 3 H+ + Precorrin 8 <-> Hydrogenobyrinate in the cytosol. Precorrin 8X 11,12-methylmutase (EC 5.4.1.2, 5.4.99.61), encoded by 1590_._617_._peg_._2590.
- 2 H2O + 2 ATP + 2 L-Glutamine + Hydrogenobyrinate <-> 2 ADP + 2 Phosphate + 2 L-Glutamate + 2 H+ + Hydrogenobyrinate diamide in the cytosol. rxn06887 (EC 6.3.5.9), encoded by 1590_._617_._peg_._1669.
- ATP + L-Glutamate + tRNA-Glu -> PPi + AMP + H+ + L-Glutamyl-tRNA-Glu in the cytosol. L-Glutamate:tRNA(Glu) ligase (AMP-forming) (EC 6.1.1.17, 6.1.1.24), encoded by 1590_._617_._peg_._2690.
- Protoporphyrin + Fe2+ <-> Heme + 2 H+ in the cytosol. protoheme ferro-lyase (protoporphyrin-forming) (EC 4.99.1.1), encoded by 1590_._617_._peg_._1814.
- ATP + H+ + Cobinamide -> Triphosphate + Adenosyl cobinamide in the cytosol. ATP:cobinamide Cobeta-adenosyltransferase (EC 2.5.1.17), no gene assigned.
- ATP + Adenosyl cobinamide <-> ADP + H+ + Adenosyl cobinamide phosphate in the cytosol. Adenosyl cobinamide kinase (EC 2.7.1.156), encoded by 1590_._617_._peg_._3176.
- GTP + Adenosyl cobinamide <-> GDP + H+ + Adenosyl cobinamide phosphate in the cytosol. rxn04413 (EC 2.7.1.156), encoded by 1590_._617_._peg_._3176.
- GTP + Adenosyl cobinamide phosphate -> PPi + H+ + Adenosylcobinamide-GDP in the cytosol. Adenosyl cobinamide phosphate guanyltransferase (EC 2.7.7.62), no gene assigned.
- alpha-Ribazole + Adenosylcobinamide-GDP -> H+ + GMP + Calomide in the cytosol. Adenosylcobalamin 5'-phosphate synthase (EC 2.7.8.26), no gene assigned.
- Nicotinate ribonucleotide + Dimethylbenzimidazole -> H+ + Niacin + alpha-Ribazole 5'-phosphate in the cytosol. Nicotinate-nucleotide:dimethylbenzimidazole phospho-D-ribosyltransferase (EC 2.4.2.21), no gene assigned.
- H2O + alpha-Ribazole 5'-phosphate -> Phosphate + alpha-Ribazole in the cytosol. alpha-ribazole 5-phosphate phosphatase (EC 3.1.3.73), no gene assigned.
- 6 H2O + 2 Protoporphyrin -> 3 O2 + 2 ProtoporphyrinogenIX in the cytosol. Protoporphyrinogen-IX:oxygen oxidoreductase (EC 1.3.3.4), no gene assigned.
- 2 H2O + 2 CO2 + ProtoporphyrinogenIX -> O2 + 2 H+ + CoproporphyrinogenIII in the cytosol. Coproporphyrinogen:oxygen oxidoreductase(decarboxylating) (EC 1.3.3.3), no gene assigned.
- 4 CO2 + CoproporphyrinogenIII -> 4 H+ + UroporphyrinogenIII in the cytosol. Uroporphyrinogen-III carboxy-lyase (EC 4.1.1.37), no gene assigned.
- 2 S-Adenosyl-L-methionine + UroporphyrinogenIII -> 2 S-Adenosyl-homocysteine + H+ + Precorrin 2 in the cytosol. S-Adenosyl-L-methionine:uroporphyrin-III C-methyltransferase (EC 2.1.1.107), no gene assigned.
- NAD + Precorrin 2 -> NADH + 2 H+ + Sirohydrochlorin in the cytosol. S-Adenosyl-L-methionine:uroporphyrin-III C-methyltransferase (EC 1.3.1.76), no gene assigned.
- Sirohydrochlorin + Fe2+ -> 2 H+ + Siroheme in the cytosol. S-Adenosyl-L-methionine:uroporphyrin-III C-methyltransferase (EC 4.99.1.4), no gene assigned.

Genes: 1590_._617_._peg_._1669, 1590_._617_._peg_._2690, 1590_._617_._peg_._3176, 1590_._617_._peg_._2590, 1590_._617_._peg_._1814